MEint1091_SEED_model (celawson87/reverseEcology): Terpenoid backbone biosynthesis
Organism: an organism or community that the file does not name
5 reactions and 7 genes.
The model file names no subsystems; reactions are grouped by the subsystem or pathway that their identifiers have in BiGG, VMH, KEGG or MetaCyc, so a group may be only a fragment of its pathway.

reaction | equation | compartment | EC | gene rule | PMID
di-trans,poly-cis-Decaprenyl-diphosphate:isopentenyl-diphosphate | 7 Isopentenyldiphosphate + trans,trans,cis-Geranylgeranyl diphosphate -> Bactoprenyl diphosphate + 7 PPi | cytosol_0 | 2.5.1.31 | kb|g.261703.CDS.923 or kb|g.261703.CDS.922 | -
1-Deoxy-D-xylulose-5-phosphate isomeroreductase | NADP + 2-C-methyl-D-erythritol4-phosphate <-> H+ + 1-deoxy-D-xylulose5-phosphate + NADPH | cytosol_0 | 1.1.1.267 | kb|g.261703.CDS.1162 or kb|g.261703.CDS.1430 | -
CTP: 2-C-Methyl-D-erythritol 4-phosphate cytidylyltransferase | 2-C-methyl-D-erythritol4-phosphate + CTP <-> 4--cytidine5-diphospho-2-C-methyl-D-erythritol + PPi | cytosol_0 | 2.7.7.60 | kb|g.261703.CDS.1287 | -
ATP: 4-(Cytidine 5'-diphospho)-2-C-methyl-D-erythritol | 4--cytidine5-diphospho-2-C-methyl-D-erythritol + ATP <-> 2-phospho-4--cytidine5-diphospho-2-C-methyl-D-erythritol + ADP | cytosol_0 | 2.7.1.148 | kb|g.261703.CDS.1506 | -
2-Phospho-4-(cytidine 5'-diphospho)-2-C-methyl-D-erythritol | 2-phospho-4--cytidine5-diphospho-2-C-methyl-D-erythritol <-> 2-C-methyl-D-erythritol2-4-cyclodiphosphate + CMP | cytosol_0 | 4.6.1.12 | kb|g.261703.CDS.1286 | -